Glyoxylate and dicarboxylate metabolism in Staphylococcus aureus Bmb9393
Subsystem of 1321369.3 (emmamglass/PATHGENN), a genome-scale metabolic model of Staphylococcus aureus Bmb9393. It holds 7 reactions and 20 genes.
The model file names no subsystems; reactions are grouped by the subsystem or pathway that their identifiers have in BiGG, VMH, KEGG or MetaCyc, so a group may be only a fragment of its pathway.
Identifiers like ggh:GHH_c22030 are KEGG genes, often of other species, which seem to stand in for this genome's matching genes.

- (R)-3-Hydroxybutanoyl-CoA ⇌ Crotonyl-CoA + H2O in the cytosol. (3R)-3-Hydroxybutanoyl-CoA hydro-lyase (EC 4.2.1.55), encoded by ggh:GHH_c22030.
- NAD + Glycine + Tetrahydrofolate ⇌ 5-10-Methylenetetrahydrofolate + NADH + CO2 + NH3 in the cytosol. Aminomethyltransferase (EC 1.4.4.2, 1.8.1.4, 2.1.2.10), encoded by sam:MW1471 or grc:GI584_10235 or snl:BJD96_01255 or sau:SA0946 or sam:MW1488 or suk:SAA6008_01506 or sac:SACOL0877 or sam:MW1487.
- 2 H2O2 → 2 H2O + O2 in the cytosol. CAT (EC 1.11.1.21, 1.11.1.6), encoded by rsa:RSal33209_0845 or sau:SA1170.
- NAD + Formate → NADH + CO2 in the cytosol. Nad+ Oxidoreductase (EC 1.17.1.9, 1.2.1.2), encoded by sar:SAR0178 or saur:SABB_03019.
- 2-Phosphoglycolate + H2O → Phosphate + Glycolate in the cytosol. Phosphoglycolate Phosphatase, Glyoxysomal (EC 3.1.3.18), encoded by ccel:CCDG5_1790 or sax:USA300HOU_0566 or psab:PSAB_17015 or sam:MW0510.
- NAD + Glycolate ⇌ Glyoxalate + NADH + H+ in the cytosol. Glycolate dehydrogenase (NAD) (EC 1.1.1.26, 1.1.1.29, 1.1.99.14), encoded by sam:MW2224 or sav:SAV0930.
- NADP + Glycolate ⇌ NADPH + Glyoxalate + H+ in the cytosol. Glyoxylate Reductase (Nadp+) (EC 1.1.1.26, 1.1.1.79), encoded by bpf:BpOF4_16080.